EMBL GEMs Curtobacterium flaccumfaciens UCD AKU: Glycine and Serine Metabolism
Organism: Curtobacterium flaccumfaciens UCD AKU
11 reactions and 9 genes.
The model file names no subsystems; reactions are grouped by the subsystem or pathway that their identifiers have in BiGG, VMH, KEGG or MetaCyc, so a group may be only a fragment of its pathway.

1. Alanine glyoxylate aminotransferase  irreversible (AGTi), EC 2.6.1.44
   L-Alanine + Glyoxylate ⇌ Glycine + Pyruvate  (cytosol)

2. Glycine hydroxymethyltransferase, reversible (GHMT2r), EC 2.1.2.1
   L-Serine + 5,6,7,8-Tetrahydrofolate ⇌ Glycine + H2O + 5,10-Methylenetetrahydrofolate  (cytosol)
   Genes: glyA

3. D-serine dehydrogenase (DSERDHr)
   Nicotinamide adenine dinucleotide phosphate + D-Serine ⇌ 2-Aminomalonate semialdehyde + H+ + Nicotinamide adenine dinucleotide phosphate - reduced  (cytosol)
   Genes: WP_017888176.1

4. L-serine dehydrogenase (LSERDHr), EC 1.1.1.276
   Nicotinamide adenine dinucleotide phosphate + L-Serine ⇌ 2-Aminomalonate semialdehyde + H+ + Nicotinamide adenine dinucleotide phosphate - reduced  (cytosol)
   Genes: WP_017888176.1

5. Glycerate kinase (GLYCK2), EC 2.7.1.31
   ATP + (R)-Glycerate → D-Glycerate 2-phosphate + ADP + H+  (cytosol)
   Genes: WP_017886441.1

6. Phosphoglycerate dehydrogenase (PGCD), EC 1.1.1.95
   3-Phospho-D-glycerate + Nicotinamide adenine dinucleotide → 3-Phosphohydroxypyruvate + H+ + Nicotinamide adenine dinucleotide - reduced  (cytosol)
   Genes: WP_017888848.1

7. Phosphoserine transaminase (PSERT), EC 2.6.1.52
   3-Phosphohydroxypyruvate + L-Glutamate → 2-Oxoglutarate + O-Phospho-L-serine  (cytosol)
   Genes: WP_017888039.1

8. Phosphoserine phosphatase (L-serine) (PSP_L), EC 3.1.3.3
   H2O + O-Phospho-L-serine → Phosphate + L-Serine  (cytosol)
   Genes: WP_017887276.1

9. L-serine deaminase (SERD_L), EC 4.3.1.19
   L-Serine → Ammonium + Pyruvate  (cytosol)
   Genes: WP_017886740.1 or WP_017887912.1

10. D-serine deaminase (SERD_D), EC 4.3.1.18
   D-Serine → Ammonium + Pyruvate  (cytosol)
   Genes: WP_017887912.1

11. L-threonine dehydrogenase (THRD), EC 1.1.1.103
   Nicotinamide adenine dinucleotide + L-Threonine → L-2-Amino-3-oxobutanoate + H+ + Nicotinamide adenine dinucleotide - reduced  (cytosol)
   Genes: WP_017888454.1

Genes: WP_017888176.1, glyA, WP_017886441.1, WP_017888848.1, WP_017888039.1, WP_017887276.1, WP_017887912.1, WP_017886740.1, WP_017888454.1